1189613.3 (emmamglass/ProbioticsAndWomensHealth): genome-scale metabolic model of Staphylococcus massiliensis CCUG 55927
File 1189613.3.sbml in the GitHub repository emmamglass/ProbioticsAndWomensHealth.

The model has 1063 reactions, 1108 metabolites and 762 genes. Metabolites by compartment: cytosol 1056, extracellular 52.
The model file names no subsystems; reactions are grouped by the subsystem or pathway that their identifiers have in BiGG, VMH, KEGG or MetaCyc, so a group may be only a fragment of its pathway.

Subsystems (reactions, genes):
- Reactions with no subsystem: 85, 98
- Purine metabolism: 81, 82
- Pyrimidine metabolism: 67, 53
- Exchange and demand reactions: 53, 0
- Transport: 45, 0
- Fatty acid biosynthesis: 42, 17
- Arginine and proline metabolism: 31, 38
- Glycolysis / Gluconeogenesis: 27, 40
- Glycine, serine and threonine metabolism: 26, 30
- Cysteine and methionine metabolism: 24, 22
- Porphyrin and chlorophyll metabolism: 23, 25
- Ubiquinone and other terpenoid-quinone biosynthesis: 20, 18
- Phenylalanine, tyrosine and tryptophan biosynthesis: 19, 23
- Metabolism of xenobiotics by cytochrome P450: 19, 2
- Folate biosynthesis: 17, 16
- Valine, leucine and isoleucine biosynthesis: 17, 10
- Amino sugar and nucleotide sugar metabolism: 17, 23
- Alanine, aspartate and glutamate metabolism: 16, 18
- Nicotinate and nicotinamide metabolism: 16, 19
- Pentose phosphate pathway: 16, 25
- Histidine metabolism: 15, 18
- Valine, leucine and isoleucine degradation: 15, 12
- One carbon pool by folate: 15, 12
- Galactose metabolism: 14, 16
- Tryptophan metabolism: 13, 16
- Pantothenate and CoA biosynthesis: 13, 14
- Citrate cycle (TCA cycle): 13, 16
- Phenylalanine metabolism: 12, 22
- Terpenoid backbone biosynthesis: 12, 12
- Glycerophospholipid metabolism: 11, 17
- Pyruvate metabolism: 11, 18
- Thiamine metabolism: 11, 13
- Starch and sucrose metabolism: 10, 10
- Lysine biosynthesis: 10, 11
- Fructose and mannose metabolism: 10, 12
- Riboflavin metabolism: 9, 12
- Glycerolipid metabolism: 9, 18
- Drug metabolism - other enzymes: 8, 9
- Fatty acid elongation: 8, 2
- Selenocompound metabolism: 7, 19
- Peptidoglycan biosynthesis: 7, 9
- Vitamin B6 metabolism: 7, 6
- Methane metabolism: 7, 8
- Glyoxylate and dicarboxylate metabolism: 6, 15
- Biotin metabolism: 6, 7
- Limonene and pinene degradation: 6, 9
- Chlorocyclohexane and chlorobenzene degradation: 6, 5
- Propanoate metabolism: 6, 6
- Glucosinolate biosynthesis: 6, 1
- Nitrogen metabolism: 5, 8
- Aminobenzoate degradation: 5, 8
- Butanoate metabolism: 5, 6
- D-Alanine metabolism: 4, 7
- Fatty Acid Degradation: 4, 7
- Primary bile acid biosynthesis: 4, 1
- Glutathione metabolism: 4, 5
- Streptomycin biosynthesis: 3, 10
- Nitrotoluene degradation: 3, 2
- Pentose and glucuronate interconversions: 3, 6
- beta-Alanine metabolism: 3, 6
- Chloroalkane and chloroalkene degradation: 3, 5
- D-Glutamine and D-glutamate metabolism: 3, 4
- Benzoate degradation: 3, 4
- D-Arginine and D-ornithine metabolism: 3, 2
- Inositol phosphate metabolism: 2, 3
- Ascorbate and aldarate metabolism: 2, 5
- Carbon fixation in photosynthetic organisms: 2, 4
- Aminoacyl-tRNA biosynthesis: 2, 3
- Sulfur metabolism: 2, 4
- Taurine and hypotaurine metabolism: 2, 2
- Lipoic acid metabolism: 2, 2
- molybdenum cofactor biosynthesis: 2, 5
- Lipopolysaccharide biosynthesis: 2, 2
- Arachidonic acid metabolism: 2, 1
- Fluorobenzoate degradation: 2, 1
- Toluene degradation: 2, 1
- capsaicin biosynthesis: 2, 0
- glycerol degradation V: 1, 2
- Polyketide sugar unit biosynthesis: 1, 1
- Caprolactam degradation: 1, 3
- superpathway of cytosolic glycolysis (plants), pyruvate dehydrogenase and TCA cycle: 1, 4
- Biosynthesis of unsaturated fatty acids: 1, 5
- pyruvate fermentation to acetate and lactate I: 1, 5
- base-degraded thiamine salvage: 1, 2
- C5-Branched dibasic acid metabolism: 1, 2
- Lysine degradation: 1, 1
- Cyanoamino acid metabolism: 1, 2
- Tyrosine metabolism: 1, 1
- Styrene degradation: 1, 2
- unsaturated, even numbered fatty acid beta-oxidation: 1, 1
- enterobacterial common antigen biosynthesis: 1, 1
- trehalose degradation I (low osmolarity): 1, 1
- Carbon fixation pathways in prokaryotes: 1, 1
- Xylene degradation: 1, 1
- Phenylpropanoid biosynthesis: 1, 1
- Biosynthesis of ansamycins: 1, 2
- cyanate degradation: 1, 2
- superpathway of seleno-compound metabolism: 1, 1
- Carotenoid biosynthesis: 1, 1
- beta-alanine biosynthesis II: 1, 2
- fatty acid beta-oxidation II (peroxisome): 1, 1
- Phosphonate and phosphinate metabolism: 1, 1
- Butirosin and neomycin biosynthesis: 1, 2
- Drug metabolism - cytochrome P450: 1, 2
- superpathway of (Kdo)2-lipid A biosynthesis: 1, 1
- Sphingolipid metabolism: 1, 1
- Steroid hormone biosynthesis: 1, 1
- L-lysine biosynthesis I: 1, 0
- superpathway of fatty acid biosynthesis initiation (E. coli): 1, 0
- iron reduction and absorption: 1, 0
- nitrate reduction I (denitrification): 1, 0
- hydrogen production I: 1, 0
- nitrogen fixation II (flavodoxin): 1, 0
- nitrite-dependent anaerobic methane oxidation: 1, 0
- assimilatory sulfate reduction II: 1, 0

Biomass reaction Biomass Reaction: 0.4 Protein biosynthesis + 0.15 RNA transcription + 0.05 DNA replication + 0.05 Lipid + 0.2 Cofactor Pool + 20 H2O + 20 ATP => Biomass + 20 ADP + 20 Phosphate